Reactions with no subsystem in Homo sapiens (part 11 of 108)
Subsystem of ecHuman-integrated (HanhanXioyoge/ECOMAP), a genome-scale metabolic model of Homo sapiens. It holds 26638 reactions and 2328 genes.

2226. MAR00421_EXP_2, EC 6.2.1.3
   (6Z,9Z,12Z,15Z,18Z)-TPA + ATP + CoA => (6Z,9Z,12Z,15Z,18Z)-tetracosapentaenoyl-CoA + AMP + PPi  (cytosol)
   Genes: ACSBG1

2227. MAR00540_EXP_1, EC 2.3.1.15
   (6Z,9Z,12Z,15Z,18Z)-tetracosapentaenoyl-CoA + sn-glycerol-3-phosphate => 1-acylglycerol-3P-6,9,12,15,18-tetraco + CoA  (cytosol)
   Genes: GPAM

2228. MAR00540_EXP_2, EC 2.3.1.15
   (6Z,9Z,12Z,15Z,18Z)-tetracosapentaenoyl-CoA + sn-glycerol-3-phosphate => 1-acylglycerol-3P-6,9,12,15,18-tetraco + CoA  (cytosol)
   Genes: GPAT3

2229. MAR00540_EXP_3, EC 2.3.1.15
   (6Z,9Z,12Z,15Z,18Z)-tetracosapentaenoyl-CoA + sn-glycerol-3-phosphate => 1-acylglycerol-3P-6,9,12,15,18-tetraco + CoA  (cytosol)
   Genes: GPAT4

2230. MAR00540_EXP_4, EC 2.3.1.15
   (6Z,9Z,12Z,15Z,18Z)-tetracosapentaenoyl-CoA + sn-glycerol-3-phosphate => 1-acylglycerol-3P-6,9,12,15,18-tetraco + CoA  (cytosol)
   Genes: GPAT2

2231. MAR02927_EXP_1, EC 2.3.1.21
   (6Z,9Z,12Z,15Z,18Z)-tetracosapentaenoyl-CoA + L-carnitine => (6Z,9Z,12Z,15Z,18Z)-tetracosapentaenoylcarnitine + CoA  (cytosol)
   Genes: CPT1A

2232. (reversible), EC 2.3.1.21
   (6Z,9Z,12Z,15Z,18Z)-tetracosapentaenoylcarnitine + CoA => (6Z,9Z,12Z,15Z,18Z)-tetracosapentaenoyl-CoA + L-carnitine  (cytosol)
   Genes: CPT1A

2233. MAR02927_EXP_2, EC 2.3.1.21
   (6Z,9Z,12Z,15Z,18Z)-tetracosapentaenoyl-CoA + L-carnitine => (6Z,9Z,12Z,15Z,18Z)-tetracosapentaenoylcarnitine + CoA  (cytosol)
   Genes: CPT1C

2234. (reversible), EC 2.3.1.21
   (6Z,9Z,12Z,15Z,18Z)-tetracosapentaenoylcarnitine + CoA => (6Z,9Z,12Z,15Z,18Z)-tetracosapentaenoyl-CoA + L-carnitine  (cytosol)
   Genes: CPT1C

2235. MAR02927_EXP_3, EC 2.3.1.21
   (6Z,9Z,12Z,15Z,18Z)-tetracosapentaenoyl-CoA + L-carnitine => (6Z,9Z,12Z,15Z,18Z)-tetracosapentaenoylcarnitine + CoA  (cytosol)
   Genes: CPT1B

2236. (reversible), EC 2.3.1.21
   (6Z,9Z,12Z,15Z,18Z)-tetracosapentaenoylcarnitine + CoA => (6Z,9Z,12Z,15Z,18Z)-tetracosapentaenoyl-CoA + L-carnitine  (cytosol)
   Genes: CPT1B

2237. MAR02714_EXP_2, EC 2.3.1.21
   (6Z,9Z,12Z,15Z)-octadecatetraenoyl-CoA + L-carnitine => (6Z,9Z,12Z,15Z)-octadecatetraenoylcarnitine + CoA  (cytosol)
   Genes: CPT1C

2238. (reversible), EC 2.3.1.21
   (6Z,9Z,12Z,15Z)-octadecatetraenoylcarnitine + CoA => (6Z,9Z,12Z,15Z)-octadecatetraenoyl-CoA + L-carnitine  (cytosol)
   Genes: CPT1C

2239. Fatty-Acyl Coenzyme A Elongation (N-C20:4CoA), EC 2.3.1.86
   (6Z,9Z,12Z,15Z)-octadecatetraenoyl-CoA + 5 H+ + malonyl-CoA + 4 NADPH + O2 => (8Z,11Z,14Z,17Z)-eicosatetraenoyl-CoA + CO2 + CoA + 3 H2O + 4 NADP+  (cytosol)
   Genes: ELOVL4

2240. (8Z,11Z,14Z,17Z)-eicosatetraenoyl-CoA hydrolase, EC 3.1.2.2
   (8Z,11Z,14Z,17Z)-eicosatetraenoyl-CoA + H2O => CoA + H+ + omega-3-arachidonic acid  (cytosol)
   Genes: ACOT1

2241. MAR00357_EXP_1, EC 6.2.1.3
   ATP + CoA + omega-3-arachidonic acid => (8Z,11Z,14Z,17Z)-eicosatetraenoyl-CoA + AMP + PPi  (cytosol)
   Genes: ACSL4

2242. (8Z,11Z,14Z,17Z)-eicosatetraenoyl-CoA hydrolase, EC 3.1.2.2
   (8Z,11Z,14Z,17Z)-eicosatetraenoyl-CoA + H2O => CoA + H+ + omega-3-arachidonic acid  (cytosol)
   Genes: BAAT

2243. MAR00357_EXP_2, EC 6.2.1.3
   ATP + CoA + omega-3-arachidonic acid => (8Z,11Z,14Z,17Z)-eicosatetraenoyl-CoA + AMP + PPi  (cytosol)
   Genes: ACSBG1

2244. (8Z,11Z,14Z,17Z)-eicosatetraenoyl-CoA hydrolase, EC 3.1.2.2
   (8Z,11Z,14Z,17Z)-eicosatetraenoyl-CoA + H2O => CoA + H+ + omega-3-arachidonic acid  (cytosol)
   Genes: ACOT6

2245. MAR00357_EXP_3, EC 6.2.1.3
   ATP + CoA + omega-3-arachidonic acid => (8Z,11Z,14Z,17Z)-eicosatetraenoyl-CoA + AMP + PPi  (cytosol)
   Genes: ACSL3

2246. MAR02484_EXP_1, EC 1.14.19.-
   (8Z,11Z,14Z,17Z)-eicosatetraenoyl-CoA + H+ + NADPH + O2 => (5Z,8Z,11Z,14Z,17Z)-eicosapentaenoyl-CoA + 2 H2O + NADP+  (cytosol)
   Genes: FADS2

2247. Fatty-Acyl Coenzyme A Elongation (N-C20:5CoA), EC 2.3.1.86
   (5Z,8Z,11Z,14Z,17Z)-eicosapentaenoyl-CoA + 5 H+ + malonyl-CoA + 4 NADPH + O2 => (7Z,10Z,13Z,16Z,19Z)-docosapentaenoyl-CoA + CO2 + CoA + 3 H2O + 4 NADP+  (cytosol)
   Genes: ELOVL4

2248. MAR02497_EXP_1, EC 2.3.1.199
   (7Z,10Z,13Z,16Z,19Z)-docosapentaenoyl-CoA + H+ + malonyl-CoA => 3-oxo-all-cis-6,9,12,15,18-tetracosapentaenoyl-CoA + CO2 + CoA  (cytosol)
   Genes: ELOVL5

2249. MAR02499, EC 1.1.1.330
   3-oxo-all-cis-6,9,12,15,18-tetracosapentaenoyl-CoA + H+ + NADPH => 3(S)-hydroxy-tetracosa-9,12,15,18,21-all-cis-pentaenoyl-CoA + NADP+  (cytosol)
   Genes: HSD17B12

2250. MAR02501_EXP_1, EC 4.2.1.134
   3(S)-hydroxy-tetracosa-9,12,15,18,21-all-cis-pentaenoyl-CoA => 2-trans-9,12,15,18,21-all-cis-tetracosahexaenoyl-CoA + H2O  (cytosol)
   Genes: HACD3

2251. MAR02503_EXP_1, EC 1.3.1.93
   2-trans-9,12,15,18,21-all-cis-tetracosahexaenoyl-CoA + H+ + NADPH => (9Z,12Z,15Z,18Z,21Z)-tetracosapentaenoyl-CoA + NADP+  (cytosol)
   Genes: TECR

2252. (9Z,12Z,15Z,18Z,21Z)-tetracosapentaenoyl-CoA hydrolase, EC 3.1.2.2
   (9Z,12Z,15Z,18Z,21Z)-tetracosapentaenoyl-CoA + H2O => (9Z,12Z,15Z,18Z,21Z)-TPA + CoA + H+  (cytosol)
   Genes: BAAT

2253. MAR00369_EXP_1, EC 6.2.1.3
   (9Z,12Z,15Z,18Z,21Z)-TPA + ATP + CoA => (9Z,12Z,15Z,18Z,21Z)-tetracosapentaenoyl-CoA + AMP + PPi  (cytosol)
   Genes: ACSL4

2254. (9Z,12Z,15Z,18Z,21Z)-tetracosapentaenoyl-CoA hydrolase, EC 3.1.2.2
   (9Z,12Z,15Z,18Z,21Z)-tetracosapentaenoyl-CoA + H2O => (9Z,12Z,15Z,18Z,21Z)-TPA + CoA + H+  (cytosol)
   Genes: ACOT6

2255. MAR00369_EXP_2, EC 6.2.1.3
   (9Z,12Z,15Z,18Z,21Z)-TPA + ATP + CoA => (9Z,12Z,15Z,18Z,21Z)-tetracosapentaenoyl-CoA + AMP + PPi  (cytosol)
   Genes: ACSBG1

2256. MAR02505_EXP_1, EC 1.14.19.3
   (9Z,12Z,15Z,18Z,21Z)-tetracosapentaenoyl-CoA + H+ + NADH + O2 => (6Z,9Z,12Z,15Z,18Z,21Z)-tetracosahexaenoyl-CoA + 2 H2O + NAD+  (cytosol)
   Genes: FADS2

2257. (6Z,9Z,12Z,15Z,18Z,21Z)-tetracosahexaenoyl-CoA hydrolase, EC 3.1.2.2
   (6Z,9Z,12Z,15Z,18Z,21Z)-tetracosahexaenoyl-CoA + H2O => (6Z,9Z,12Z,15Z,18Z,21Z)-THA + CoA + H+  (cytosol)
   Genes: BAAT

2258. MAR00373_EXP_1, EC 6.2.1.3
   (6Z,9Z,12Z,15Z,18Z,21Z)-THA + ATP + CoA => (6Z,9Z,12Z,15Z,18Z,21Z)-tetracosahexaenoyl-CoA + AMP + PPi  (cytosol)
   Genes: ACSL4

2259. (6Z,9Z,12Z,15Z,18Z,21Z)-tetracosahexaenoyl-CoA hydrolase, EC 3.1.2.2
   (6Z,9Z,12Z,15Z,18Z,21Z)-tetracosahexaenoyl-CoA + H2O => (6Z,9Z,12Z,15Z,18Z,21Z)-THA + CoA + H+  (cytosol)
   Genes: ACOT6

2260. MAR00373_EXP_2, EC 6.2.1.3
   (6Z,9Z,12Z,15Z,18Z,21Z)-THA + ATP + CoA => (6Z,9Z,12Z,15Z,18Z,21Z)-tetracosahexaenoyl-CoA + AMP + PPi  (cytosol)
   Genes: ACSBG1

2261. MAR02930_EXP_1, EC 2.3.1.21
   (6Z,9Z,12Z,15Z,18Z,21Z)-tetracosahexaenoyl-CoA + L-carnitine => (6Z,9Z,12Z,15Z,18Z,21Z)-tetracosahexaenoylcarnitine + CoA  (cytosol)
   Genes: CPT1A

2262. (reversible), EC 2.3.1.21
   (6Z,9Z,12Z,15Z,18Z,21Z)-tetracosahexaenoylcarnitine + CoA => (6Z,9Z,12Z,15Z,18Z,21Z)-tetracosahexaenoyl-CoA + L-carnitine  (cytosol)
   Genes: CPT1A

2263. MAR02930_EXP_2, EC 2.3.1.21
   (6Z,9Z,12Z,15Z,18Z,21Z)-tetracosahexaenoyl-CoA + L-carnitine => (6Z,9Z,12Z,15Z,18Z,21Z)-tetracosahexaenoylcarnitine + CoA  (cytosol)
   Genes: CPT1C

2264. (reversible), EC 2.3.1.21
   (6Z,9Z,12Z,15Z,18Z,21Z)-tetracosahexaenoylcarnitine + CoA => (6Z,9Z,12Z,15Z,18Z,21Z)-tetracosahexaenoyl-CoA + L-carnitine  (cytosol)
   Genes: CPT1C

2265. MAR02930_EXP_3, EC 2.3.1.21
   (6Z,9Z,12Z,15Z,18Z,21Z)-tetracosahexaenoyl-CoA + L-carnitine => (6Z,9Z,12Z,15Z,18Z,21Z)-tetracosahexaenoylcarnitine + CoA  (cytosol)
   Genes: CPT1B

2266. (reversible), EC 2.3.1.21
   (6Z,9Z,12Z,15Z,18Z,21Z)-tetracosahexaenoylcarnitine + CoA => (6Z,9Z,12Z,15Z,18Z,21Z)-tetracosahexaenoyl-CoA + L-carnitine  (cytosol)
   Genes: CPT1B

2267. MAR02714_EXP_3, EC 2.3.1.21
   (6Z,9Z,12Z,15Z)-octadecatetraenoyl-CoA + L-carnitine => (6Z,9Z,12Z,15Z)-octadecatetraenoylcarnitine + CoA  (cytosol)
   Genes: CPT1B

2268. (reversible), EC 2.3.1.21
   (6Z,9Z,12Z,15Z)-octadecatetraenoylcarnitine + CoA => (6Z,9Z,12Z,15Z)-octadecatetraenoyl-CoA + L-carnitine  (cytosol)
   Genes: CPT1B

2269. Fatty-Acyl Coenzyme A Elongation (N-C20:4CoA), EC 2.3.1.86
   (6Z,9Z,12Z,15Z)-octadecatetraenoyl-CoA + 5 H+ + malonyl-CoA + 4 NADPH + O2 => (8Z,11Z,14Z,17Z)-eicosatetraenoyl-CoA + CO2 + CoA + 3 H2O + 4 NADP+  (cytosol)
   Genes: ELOVL6

2270. MAR02484_EXP_2, EC 1.14.19.-
   (8Z,11Z,14Z,17Z)-eicosatetraenoyl-CoA + H+ + NADPH + O2 => (5Z,8Z,11Z,14Z,17Z)-eicosapentaenoyl-CoA + 2 H2O + NADP+  (cytosol)
   Genes: FADS1

2271. Fatty-Acyl Coenzyme A Elongation (N-C20:5CoA), EC 2.3.1.86
   (5Z,8Z,11Z,14Z,17Z)-eicosapentaenoyl-CoA + 5 H+ + malonyl-CoA + 4 NADPH + O2 => (7Z,10Z,13Z,16Z,19Z)-docosapentaenoyl-CoA + CO2 + CoA + 3 H2O + 4 NADP+  (cytosol)
   Genes: ELOVL6

2272. MAR02497_EXP_2, EC 2.3.1.199
   (7Z,10Z,13Z,16Z,19Z)-docosapentaenoyl-CoA + H+ + malonyl-CoA => 3-oxo-all-cis-6,9,12,15,18-tetracosapentaenoyl-CoA + CO2 + CoA  (cytosol)
   Genes: ELOVL1

2273. MAR02497_EXP_3, EC 2.3.1.199
   (7Z,10Z,13Z,16Z,19Z)-docosapentaenoyl-CoA + H+ + malonyl-CoA => 3-oxo-all-cis-6,9,12,15,18-tetracosapentaenoyl-CoA + CO2 + CoA  (cytosol)
   Genes: ELOVL4

2274. MAR02497_EXP_4, EC 2.3.1.199
   (7Z,10Z,13Z,16Z,19Z)-docosapentaenoyl-CoA + H+ + malonyl-CoA => 3-oxo-all-cis-6,9,12,15,18-tetracosapentaenoyl-CoA + CO2 + CoA  (cytosol)
   Genes: ELOVL3

2275. MAR02497_EXP_5, EC 2.3.1.199
   (7Z,10Z,13Z,16Z,19Z)-docosapentaenoyl-CoA + H+ + malonyl-CoA => 3-oxo-all-cis-6,9,12,15,18-tetracosapentaenoyl-CoA + CO2 + CoA  (cytosol)
   Genes: ELOVL7

2276. MAR02497_EXP_6, EC 2.3.1.199
   (7Z,10Z,13Z,16Z,19Z)-docosapentaenoyl-CoA + H+ + malonyl-CoA => 3-oxo-all-cis-6,9,12,15,18-tetracosapentaenoyl-CoA + CO2 + CoA  (cytosol)
   Genes: ELOVL6

2277. MAR02497_EXP_7, EC 2.3.1.199
   (7Z,10Z,13Z,16Z,19Z)-docosapentaenoyl-CoA + H+ + malonyl-CoA => 3-oxo-all-cis-6,9,12,15,18-tetracosapentaenoyl-CoA + CO2 + CoA  (cytosol)
   Genes: ELOVL2

2278. MAR02726_EXP_1, EC 2.3.1.21
   (7Z,10Z,13Z,16Z,19Z)-docosapentaenoyl-CoA + L-carnitine => (7Z,10Z,13Z,16Z,19Z)-docosapentaenoylcarnitine + CoA  (cytosol)
   Genes: CPT1A

2279. (reversible), EC 2.3.1.21
   (7Z,10Z,13Z,16Z,19Z)-docosapentaenoylcarnitine + CoA => (7Z,10Z,13Z,16Z,19Z)-docosapentaenoyl-CoA + L-carnitine  (cytosol)
   Genes: CPT1A

2280. MAR02726_EXP_2, EC 2.3.1.21
   (7Z,10Z,13Z,16Z,19Z)-docosapentaenoyl-CoA + L-carnitine => (7Z,10Z,13Z,16Z,19Z)-docosapentaenoylcarnitine + CoA  (cytosol)
   Genes: CPT1C

2281. (reversible), EC 2.3.1.21
   (7Z,10Z,13Z,16Z,19Z)-docosapentaenoylcarnitine + CoA => (7Z,10Z,13Z,16Z,19Z)-docosapentaenoyl-CoA + L-carnitine  (cytosol)
   Genes: CPT1C

2282. MAR02726_EXP_3, EC 2.3.1.21
   (7Z,10Z,13Z,16Z,19Z)-docosapentaenoyl-CoA + L-carnitine => (7Z,10Z,13Z,16Z,19Z)-docosapentaenoylcarnitine + CoA  (cytosol)
   Genes: CPT1B

2283. (reversible), EC 2.3.1.21
   (7Z,10Z,13Z,16Z,19Z)-docosapentaenoylcarnitine + CoA => (7Z,10Z,13Z,16Z,19Z)-docosapentaenoyl-CoA + L-carnitine  (cytosol)
   Genes: CPT1B

2284. MAR02717_EXP_1, EC 2.3.1.21
   (8Z,11Z,14Z,17Z)-eicosatetraenoyl-CoA + L-carnitine => (8Z,11Z,14Z,17Z)-eicosatetraenoylcarnitine + CoA  (cytosol)
   Genes: CPT1A

2285. (reversible), EC 2.3.1.21
   (8Z,11Z,14Z,17Z)-eicosatetraenoylcarnitine + CoA => (8Z,11Z,14Z,17Z)-eicosatetraenoyl-CoA + L-carnitine  (cytosol)
   Genes: CPT1A

2286. MAR02484_EXP_3, EC 1.14.19.-
   (8Z,11Z,14Z,17Z)-eicosatetraenoyl-CoA + H+ + NADPH + O2 => (5Z,8Z,11Z,14Z,17Z)-eicosapentaenoyl-CoA + 2 H2O + NADP+  (cytosol)
   Genes: FADS3

2287. Fatty-Acyl Coenzyme A Elongation (N-C20:5CoA), EC 2.3.1.86
   (5Z,8Z,11Z,14Z,17Z)-eicosapentaenoyl-CoA + 5 H+ + malonyl-CoA + 4 NADPH + O2 => (7Z,10Z,13Z,16Z,19Z)-docosapentaenoyl-CoA + CO2 + CoA + 3 H2O + 4 NADP+  (cytosol)
   Genes: ELOVL2

2288. MAR02486_EXP_1, EC 2.3.1.199
   (5Z,8Z,11Z,14Z,17Z)-eicosapentaenoyl-CoA + H+ + malonyl-CoA => 3-oxo-docosa-7,10,13,16,19-all-cis-pentaenoyl-CoA + CO2 + CoA  (cytosol)
   Genes: ELOVL5

2289. MAR02489, EC 1.1.1.330
   3-oxo-docosa-7,10,13,16,19-all-cis-pentaenoyl-CoA + H+ + NADPH => 3(S)-hydroxy-docosa-7,10,13,16,19-all-cis-pentaenoyl-CoA + NADP+  (cytosol)
   Genes: HSD17B12

2290. MAR02491_EXP_1, EC 4.2.1.134
   3(S)-hydroxy-docosa-7,10,13,16,19-all-cis-pentaenoyl-CoA => 2-trans-7,10,13,16,19-all-cis-docosahexaenoyl-CoA + H2O  (cytosol)
   Genes: HACD3

2291. MAR02493_EXP_1, EC 1.3.1.93
   2-trans-7,10,13,16,19-all-cis-docosahexaenoyl-CoA + H+ + NADPH => (7Z,10Z,13Z,16Z,19Z)-docosapentaenoyl-CoA + NADP+  (cytosol)
   Genes: TECR

2292. MAR02493_EXP_2, EC 1.3.1.93
   2-trans-7,10,13,16,19-all-cis-docosahexaenoyl-CoA + H+ + NADPH => (7Z,10Z,13Z,16Z,19Z)-docosapentaenoyl-CoA + NADP+  (cytosol)
   Genes: TECRL

2293. MAR02491_EXP_2, EC 4.2.1.134
   3(S)-hydroxy-docosa-7,10,13,16,19-all-cis-pentaenoyl-CoA => 2-trans-7,10,13,16,19-all-cis-docosahexaenoyl-CoA + H2O  (cytosol)
   Genes: HIGD2A

2294. MAR02491_EXP_3, EC 4.2.1.134
   3(S)-hydroxy-docosa-7,10,13,16,19-all-cis-pentaenoyl-CoA => 2-trans-7,10,13,16,19-all-cis-docosahexaenoyl-CoA + H2O  (cytosol)
   Genes: HACD1

2295. MAR02491_EXP_4, EC 4.2.1.134
   3(S)-hydroxy-docosa-7,10,13,16,19-all-cis-pentaenoyl-CoA => 2-trans-7,10,13,16,19-all-cis-docosahexaenoyl-CoA + H2O  (cytosol)
   Genes: HACD4

2296. MAR02491_EXP_5, EC 4.2.1.134
   3(S)-hydroxy-docosa-7,10,13,16,19-all-cis-pentaenoyl-CoA => 2-trans-7,10,13,16,19-all-cis-docosahexaenoyl-CoA + H2O  (cytosol)
   Genes: HACD2

2297. MAR02486_EXP_2, EC 2.3.1.199
   (5Z,8Z,11Z,14Z,17Z)-eicosapentaenoyl-CoA + H+ + malonyl-CoA => 3-oxo-docosa-7,10,13,16,19-all-cis-pentaenoyl-CoA + CO2 + CoA  (cytosol)
   Genes: ELOVL1

2298. MAR02486_EXP_3, EC 2.3.1.199
   (5Z,8Z,11Z,14Z,17Z)-eicosapentaenoyl-CoA + H+ + malonyl-CoA => 3-oxo-docosa-7,10,13,16,19-all-cis-pentaenoyl-CoA + CO2 + CoA  (cytosol)
   Genes: ELOVL4

2299. MAR02486_EXP_4, EC 2.3.1.199
   (5Z,8Z,11Z,14Z,17Z)-eicosapentaenoyl-CoA + H+ + malonyl-CoA => 3-oxo-docosa-7,10,13,16,19-all-cis-pentaenoyl-CoA + CO2 + CoA  (cytosol)
   Genes: ELOVL3

2300. MAR02486_EXP_5, EC 2.3.1.199
   (5Z,8Z,11Z,14Z,17Z)-eicosapentaenoyl-CoA + H+ + malonyl-CoA => 3-oxo-docosa-7,10,13,16,19-all-cis-pentaenoyl-CoA + CO2 + CoA  (cytosol)
   Genes: ELOVL7

2301. MAR02486_EXP_6, EC 2.3.1.199
   (5Z,8Z,11Z,14Z,17Z)-eicosapentaenoyl-CoA + H+ + malonyl-CoA => 3-oxo-docosa-7,10,13,16,19-all-cis-pentaenoyl-CoA + CO2 + CoA  (cytosol)
   Genes: ELOVL6

2302. MAR02486_EXP_7, EC 2.3.1.199
   (5Z,8Z,11Z,14Z,17Z)-eicosapentaenoyl-CoA + H+ + malonyl-CoA => 3-oxo-docosa-7,10,13,16,19-all-cis-pentaenoyl-CoA + CO2 + CoA  (cytosol)
   Genes: ELOVL2

2303. MAR02720_EXP_1, EC 2.3.1.21
   (5Z,8Z,11Z,14Z,17Z)-eicosapentaenoyl-CoA + L-carnitine => (5Z,8Z,11Z,14Z,17Z)-eicosapentaenoylcarnitine + CoA  (cytosol)
   Genes: CPT1A

2304. (reversible), EC 2.3.1.21
   (5Z,8Z,11Z,14Z,17Z)-eicosapentaenoylcarnitine + CoA => (5Z,8Z,11Z,14Z,17Z)-eicosapentaenoyl-CoA + L-carnitine  (cytosol)
   Genes: CPT1A

2305. MAR02720_EXP_2, EC 2.3.1.21
   (5Z,8Z,11Z,14Z,17Z)-eicosapentaenoyl-CoA + L-carnitine => (5Z,8Z,11Z,14Z,17Z)-eicosapentaenoylcarnitine + CoA  (cytosol)
   Genes: CPT1C

2306. (reversible), EC 2.3.1.21
   (5Z,8Z,11Z,14Z,17Z)-eicosapentaenoylcarnitine + CoA => (5Z,8Z,11Z,14Z,17Z)-eicosapentaenoyl-CoA + L-carnitine  (cytosol)
   Genes: CPT1C

2307. MAR02720_EXP_3, EC 2.3.1.21
   (5Z,8Z,11Z,14Z,17Z)-eicosapentaenoyl-CoA + L-carnitine => (5Z,8Z,11Z,14Z,17Z)-eicosapentaenoylcarnitine + CoA  (cytosol)
   Genes: CPT1B

2308. (reversible), EC 2.3.1.21
   (5Z,8Z,11Z,14Z,17Z)-eicosapentaenoylcarnitine + CoA => (5Z,8Z,11Z,14Z,17Z)-eicosapentaenoyl-CoA + L-carnitine  (cytosol)
   Genes: CPT1B

2309. MAR02717_EXP_2, EC 2.3.1.21
   (8Z,11Z,14Z,17Z)-eicosatetraenoyl-CoA + L-carnitine => (8Z,11Z,14Z,17Z)-eicosatetraenoylcarnitine + CoA  (cytosol)
   Genes: CPT1C

2310. (reversible), EC 2.3.1.21
   (8Z,11Z,14Z,17Z)-eicosatetraenoylcarnitine + CoA => (8Z,11Z,14Z,17Z)-eicosatetraenoyl-CoA + L-carnitine  (cytosol)
   Genes: CPT1C

2311. MAR02515_EXP_1, EC 2.3.1.199
   (8Z,11Z,14Z,17Z)-eicosatetraenoyl-CoA + H+ + malonyl-CoA => 3-oxo-docosa-10,13,16,19-all-cis-tetraenoyl-CoA + CO2 + CoA  (cytosol)
   Genes: ELOVL5

2312. MAR02516, EC 1.1.1.330
   3-oxo-docosa-10,13,16,19-all-cis-tetraenoyl-CoA + H+ + NADPH => 3(S)-hydroxy-docosa-10,13,16,19-all-cis-tetraenoyl-CoA + NADP+  (cytosol)
   Genes: HSD17B12

2313. MAR02518_EXP_1, EC 4.2.1.134
   3(S)-hydroxy-docosa-10,13,16,19-all-cis-tetraenoyl-CoA => H2O + trans,cis,cis,cis,cis-2,10,13,16,19-docosapentaenoyl-CoA  (cytosol)
   Genes: HACD3

2314. MAR02520_EXP_1, EC 1.3.1.93
   H+ + NADPH + trans,cis,cis,cis,cis-2,10,13,16,19-docosapentaenoyl-CoA => 10,13,16,19-docosatetraenoyl-CoA + NADP+  (cytosol)
   Genes: TECR

2315. 10,13,16,19-docosatetraenoyl-CoA hydrolase, EC 3.1.2.2
   10,13,16,19-docosatetraenoyl-CoA + H2O => 10,13,16,19-docosatetraenoic acid + CoA + H+  (cytosol)
   Genes: BAAT

2316. MAR00389_EXP_1, EC 6.2.1.3
   10,13,16,19-docosatetraenoic acid + ATP + CoA => 10,13,16,19-docosatetraenoyl-CoA + AMP + PPi  (cytosol)
   Genes: ACSL4

2317. 10,13,16,19-docosatetraenoyl-CoA hydrolase, EC 3.1.2.2
   10,13,16,19-docosatetraenoyl-CoA + H2O => 10,13,16,19-docosatetraenoic acid + CoA + H+  (cytosol)
   Genes: ACOT6

2318. MAR00389_EXP_2, EC 6.2.1.3
   10,13,16,19-docosatetraenoic acid + ATP + CoA => 10,13,16,19-docosatetraenoyl-CoA + AMP + PPi  (cytosol)
   Genes: ACSBG1

2319. MAR00532_EXP_1, EC 2.3.1.15
   10,13,16,19-docosatetraenoyl-CoA + sn-glycerol-3-phosphate => 1-acylglycerol-3P-10,13,16,19-doco + CoA  (cytosol)
   Genes: GPAM

2320. MAR00532_EXP_2, EC 2.3.1.15
   10,13,16,19-docosatetraenoyl-CoA + sn-glycerol-3-phosphate => 1-acylglycerol-3P-10,13,16,19-doco + CoA  (cytosol)
   Genes: GPAT3

2321. MAR00532_EXP_3, EC 2.3.1.15
   10,13,16,19-docosatetraenoyl-CoA + sn-glycerol-3-phosphate => 1-acylglycerol-3P-10,13,16,19-doco + CoA  (cytosol)
   Genes: GPAT4

2322. MAR00532_EXP_4, EC 2.3.1.15
   10,13,16,19-docosatetraenoyl-CoA + sn-glycerol-3-phosphate => 1-acylglycerol-3P-10,13,16,19-doco + CoA  (cytosol)
   Genes: GPAT2

2323. MAR02522_EXP_1, EC 2.3.1.199
   10,13,16,19-docosatetraenoyl-CoA + H+ + malonyl-CoA => 3-oxo-tetracosa-12,15,18,21-all-cis-tetraenoyl-CoA + CO2 + CoA  (cytosol)
   Genes: ELOVL5

2324. MAR02524, EC 1.1.1.330
   3-oxo-tetracosa-12,15,18,21-all-cis-tetraenoyl-CoA + H+ + NADPH => 3(S)-hydroxy-tetracosa-12,15,18,21-all-cis-tetraenoyl-CoA + NADP+  (cytosol)
   Genes: HSD17B12

2325. MAR02399_EXP_2, EC 4.2.1.134
   3(S)-hydroxy-tetracosa-12,15,18,21-all-cis-tetraenoyl-CoA => 2-trans-9,12,15,18-all-cis-tetracosapentaenoyl-CoA + H2O  (cytosol)
   Genes: HIGD2A

2326. MAR02401_EXP_2, EC 1.3.1.93
   2-trans-9,12,15,18-all-cis-tetracosapentaenoyl-CoA + H+ + NADPH => (9Z,12Z,15Z,18Z)-tetracosatetraenoyl-CoA + NADP+  (cytosol)
   Genes: TECRL

2327. MAR02924_EXP_1, EC 2.3.1.21
   (9Z,12Z,15Z,18Z)-tetracosatetraenoyl-CoA + L-carnitine => (9Z,12Z,15Z,18Z)-tetracosatetraenoylcarnitine + CoA  (cytosol)
   Genes: CPT1A

2328. (reversible), EC 2.3.1.21
   (9Z,12Z,15Z,18Z)-tetracosatetraenoylcarnitine + CoA => (9Z,12Z,15Z,18Z)-tetracosatetraenoyl-CoA + L-carnitine  (cytosol)
   Genes: CPT1A

2329. MAR02924_EXP_2, EC 2.3.1.21
   (9Z,12Z,15Z,18Z)-tetracosatetraenoyl-CoA + L-carnitine => (9Z,12Z,15Z,18Z)-tetracosatetraenoylcarnitine + CoA  (cytosol)
   Genes: CPT1C

2330. (reversible), EC 2.3.1.21
   (9Z,12Z,15Z,18Z)-tetracosatetraenoylcarnitine + CoA => (9Z,12Z,15Z,18Z)-tetracosatetraenoyl-CoA + L-carnitine  (cytosol)
   Genes: CPT1C

2331. MAR02924_EXP_3, EC 2.3.1.21
   (9Z,12Z,15Z,18Z)-tetracosatetraenoyl-CoA + L-carnitine => (9Z,12Z,15Z,18Z)-tetracosatetraenoylcarnitine + CoA  (cytosol)
   Genes: CPT1B

2332. (reversible), EC 2.3.1.21
   (9Z,12Z,15Z,18Z)-tetracosatetraenoylcarnitine + CoA => (9Z,12Z,15Z,18Z)-tetracosatetraenoyl-CoA + L-carnitine  (cytosol)
   Genes: CPT1B

2333. MAR02717_EXP_3, EC 2.3.1.21
   (8Z,11Z,14Z,17Z)-eicosatetraenoyl-CoA + L-carnitine => (8Z,11Z,14Z,17Z)-eicosatetraenoylcarnitine + CoA  (cytosol)
   Genes: CPT1B

2334. (reversible), EC 2.3.1.21
   (8Z,11Z,14Z,17Z)-eicosatetraenoylcarnitine + CoA => (8Z,11Z,14Z,17Z)-eicosatetraenoyl-CoA + L-carnitine  (cytosol)
   Genes: CPT1B

2335. MAR02515_EXP_2, EC 2.3.1.199
   (8Z,11Z,14Z,17Z)-eicosatetraenoyl-CoA + H+ + malonyl-CoA => 3-oxo-docosa-10,13,16,19-all-cis-tetraenoyl-CoA + CO2 + CoA  (cytosol)
   Genes: ELOVL1

2336. MAR02515_EXP_3, EC 2.3.1.199
   (8Z,11Z,14Z,17Z)-eicosatetraenoyl-CoA + H+ + malonyl-CoA => 3-oxo-docosa-10,13,16,19-all-cis-tetraenoyl-CoA + CO2 + CoA  (cytosol)
   Genes: ELOVL4

2337. MAR02515_EXP_4, EC 2.3.1.199
   (8Z,11Z,14Z,17Z)-eicosatetraenoyl-CoA + H+ + malonyl-CoA => 3-oxo-docosa-10,13,16,19-all-cis-tetraenoyl-CoA + CO2 + CoA  (cytosol)
   Genes: ELOVL3

2338. MAR02515_EXP_5, EC 2.3.1.199
   (8Z,11Z,14Z,17Z)-eicosatetraenoyl-CoA + H+ + malonyl-CoA => 3-oxo-docosa-10,13,16,19-all-cis-tetraenoyl-CoA + CO2 + CoA  (cytosol)
   Genes: ELOVL7

2339. MAR02515_EXP_6, EC 2.3.1.199
   (8Z,11Z,14Z,17Z)-eicosatetraenoyl-CoA + H+ + malonyl-CoA => 3-oxo-docosa-10,13,16,19-all-cis-tetraenoyl-CoA + CO2 + CoA  (cytosol)
   Genes: ELOVL6

2340. MAR02515_EXP_7, EC 2.3.1.199
   (8Z,11Z,14Z,17Z)-eicosatetraenoyl-CoA + H+ + malonyl-CoA => 3-oxo-docosa-10,13,16,19-all-cis-tetraenoyl-CoA + CO2 + CoA  (cytosol)
   Genes: ELOVL2

2341. MAR02733_EXP_1, EC 2.3.1.21
   (11Z,14Z,17Z)-eicosatrienoyl-CoA + L-carnitine => (11Z,14Z,17Z)-eicosatrienoylcarnitine + CoA  (cytosol)
   Genes: CPT1A

2342. (reversible), EC 2.3.1.21
   (11Z,14Z,17Z)-eicosatrienoylcarnitine + CoA => (11Z,14Z,17Z)-eicosatrienoyl-CoA + L-carnitine  (cytosol)
   Genes: CPT1A

2343. (11Z,14Z,17Z)-eicosatrienoyl-CoA hydrolase, EC 3.1.2.2
   (11Z,14Z,17Z)-eicosatrienoyl-CoA + H2O => (11Z,14Z,17Z)-eicosatrienoic acid + CoA + H+  (cytosol)
   Genes: ACOT1

2344. MAR00381_EXP_1, EC 6.2.1.3
   (11Z,14Z,17Z)-eicosatrienoic acid + ATP + CoA => (11Z,14Z,17Z)-eicosatrienoyl-CoA + AMP + PPi  (cytosol)
   Genes: ACSL4

2345. (11Z,14Z,17Z)-eicosatrienoyl-CoA hydrolase, EC 3.1.2.2
   (11Z,14Z,17Z)-eicosatrienoyl-CoA + H2O => (11Z,14Z,17Z)-eicosatrienoic acid + CoA + H+  (cytosol)
   Genes: ACOT7

2346. MAR00381_EXP_2, EC 6.2.1.3
   (11Z,14Z,17Z)-eicosatrienoic acid + ATP + CoA => (11Z,14Z,17Z)-eicosatrienoyl-CoA + AMP + PPi  (cytosol)
   Genes: ACSBG1

2347. (11Z,14Z,17Z)-eicosatrienoyl-CoA hydrolase, EC 3.1.2.2
   (11Z,14Z,17Z)-eicosatrienoyl-CoA + H2O => (11Z,14Z,17Z)-eicosatrienoic acid + CoA + H+  (cytosol)
   Genes: BAAT

2348. MAR00381_EXP_3, EC 6.2.1.3
   (11Z,14Z,17Z)-eicosatrienoic acid + ATP + CoA => (11Z,14Z,17Z)-eicosatrienoyl-CoA + AMP + PPi  (cytosol)
   Genes: ACSL3

2349. MAR00530_EXP_1, EC 2.3.1.15
   (11Z,14Z,17Z)-eicosatrienoyl-CoA + sn-glycerol-3-phosphate => 1-acylglycerol-3P-11,14,17-eico + CoA  (cytosol)
   Genes: GPAM

2350. MAR00530_EXP_2, EC 2.3.1.15
   (11Z,14Z,17Z)-eicosatrienoyl-CoA + sn-glycerol-3-phosphate => 1-acylglycerol-3P-11,14,17-eico + CoA  (cytosol)
   Genes: GPAT3

2351. MAR00530_EXP_3, EC 2.3.1.15
   (11Z,14Z,17Z)-eicosatrienoyl-CoA + sn-glycerol-3-phosphate => 1-acylglycerol-3P-11,14,17-eico + CoA  (cytosol)
   Genes: GPAT4

2352. MAR00530_EXP_4, EC 2.3.1.15
   (11Z,14Z,17Z)-eicosatrienoyl-CoA + sn-glycerol-3-phosphate => 1-acylglycerol-3P-11,14,17-eico + CoA  (cytosol)
   Genes: GPAT2

2353. MAR02540_EXP_1, EC 2.3.1.199
   (11Z,14Z,17Z)-eicosatrienoyl-CoA + H+ + malonyl-CoA => 3-oxo-docosa-13,16,19-all-cis-trienoyl-CoA + CO2 + CoA  (cytosol)
   Genes: ELOVL5

2354. MAR02541, EC 1.1.1.330
   3-oxo-docosa-13,16,19-all-cis-trienoyl-CoA + H+ + NADPH => 3(S)-hydroxy-docosa-13,16,19-all-cis-trienoyl-CoA + NADP+  (cytosol)
   Genes: HSD17B12

2355. MAR02542_EXP_1, EC 4.2.1.134
   3(S)-hydroxy-docosa-13,16,19-all-cis-trienoyl-CoA => H2O + trans,cis,cis,cis-2,13,16,19-docosatetraenoyl-CoA  (cytosol)
   Genes: HACD3

2356. MAR02543_EXP_1, EC 1.3.1.93
   H+ + NADPH + trans,cis,cis,cis-2,13,16,19-docosatetraenoyl-CoA => 13,16,19-docosatrienoyl-CoA + NADP+  (cytosol)
   Genes: TECR

2357. 13,16,19-docosatrienoyl-CoA hydrolase, EC 3.1.2.2
   13,16,19-docosatrienoyl-CoA + H2O => 13,16,19-docosatrienoic acid + CoA + H+  (cytosol)
   Genes: BAAT

2358. MAR00385_EXP_1, EC 6.2.1.3
   13,16,19-docosatrienoic acid + ATP + CoA => 13,16,19-docosatrienoyl-CoA + AMP + PPi  (cytosol)
   Genes: ACSL4

2359. 13,16,19-docosatrienoyl-CoA hydrolase, EC 3.1.2.2
   13,16,19-docosatrienoyl-CoA + H2O => 13,16,19-docosatrienoic acid + CoA + H+  (cytosol)
   Genes: ACOT6

2360. MAR00385_EXP_2, EC 6.2.1.3
   13,16,19-docosatrienoic acid + ATP + CoA => 13,16,19-docosatrienoyl-CoA + AMP + PPi  (cytosol)
   Genes: ACSBG1

2361. MAR00531_EXP_1, EC 2.3.1.15
   13,16,19-docosatrienoyl-CoA + sn-glycerol-3-phosphate => 1-acylglycerol-3P-13,16,19-doco + CoA  (cytosol)
   Genes: GPAM

2362. MAR00531_EXP_2, EC 2.3.1.15
   13,16,19-docosatrienoyl-CoA + sn-glycerol-3-phosphate => 1-acylglycerol-3P-13,16,19-doco + CoA  (cytosol)
   Genes: GPAT3

2363. MAR00531_EXP_3, EC 2.3.1.15
   13,16,19-docosatrienoyl-CoA + sn-glycerol-3-phosphate => 1-acylglycerol-3P-13,16,19-doco + CoA  (cytosol)
   Genes: GPAT4

2364. MAR00531_EXP_4, EC 2.3.1.15
   13,16,19-docosatrienoyl-CoA + sn-glycerol-3-phosphate => 1-acylglycerol-3P-13,16,19-doco + CoA  (cytosol)
   Genes: GPAT2

2365. MAR02736_EXP_1, EC 2.3.1.21
   13,16,19-docosatrienoyl-CoA + L-carnitine => 13,16,19-docosatrienoylcarnitine + CoA  (cytosol)
   Genes: CPT1A

2366. (reversible), EC 2.3.1.21
   13,16,19-docosatrienoylcarnitine + CoA => 13,16,19-docosatrienoyl-CoA + L-carnitine  (cytosol)
   Genes: CPT1A

2367. MAR02736_EXP_2, EC 2.3.1.21
   13,16,19-docosatrienoyl-CoA + L-carnitine => 13,16,19-docosatrienoylcarnitine + CoA  (cytosol)
   Genes: CPT1C

2368. (reversible), EC 2.3.1.21
   13,16,19-docosatrienoylcarnitine + CoA => 13,16,19-docosatrienoyl-CoA + L-carnitine  (cytosol)
   Genes: CPT1C

2369. MAR02736_EXP_3, EC 2.3.1.21
   13,16,19-docosatrienoyl-CoA + L-carnitine => 13,16,19-docosatrienoylcarnitine + CoA  (cytosol)
   Genes: CPT1B

2370. (reversible), EC 2.3.1.21
   13,16,19-docosatrienoylcarnitine + CoA => 13,16,19-docosatrienoyl-CoA + L-carnitine  (cytosol)
   Genes: CPT1B

2371. MAR02733_EXP_2, EC 2.3.1.21
   (11Z,14Z,17Z)-eicosatrienoyl-CoA + L-carnitine => (11Z,14Z,17Z)-eicosatrienoylcarnitine + CoA  (cytosol)
   Genes: CPT1C

2372. (reversible), EC 2.3.1.21
   (11Z,14Z,17Z)-eicosatrienoylcarnitine + CoA => (11Z,14Z,17Z)-eicosatrienoyl-CoA + L-carnitine  (cytosol)
   Genes: CPT1C

2373. MAR02540_EXP_2, EC 2.3.1.199
   (11Z,14Z,17Z)-eicosatrienoyl-CoA + H+ + malonyl-CoA => 3-oxo-docosa-13,16,19-all-cis-trienoyl-CoA + CO2 + CoA  (cytosol)
   Genes: ELOVL1

2374. MAR02540_EXP_3, EC 2.3.1.199
   (11Z,14Z,17Z)-eicosatrienoyl-CoA + H+ + malonyl-CoA => 3-oxo-docosa-13,16,19-all-cis-trienoyl-CoA + CO2 + CoA  (cytosol)
   Genes: ELOVL4

2375. MAR02540_EXP_4, EC 2.3.1.199
   (11Z,14Z,17Z)-eicosatrienoyl-CoA + H+ + malonyl-CoA => 3-oxo-docosa-13,16,19-all-cis-trienoyl-CoA + CO2 + CoA  (cytosol)
   Genes: ELOVL3

2376. MAR02540_EXP_5, EC 2.3.1.199
   (11Z,14Z,17Z)-eicosatrienoyl-CoA + H+ + malonyl-CoA => 3-oxo-docosa-13,16,19-all-cis-trienoyl-CoA + CO2 + CoA  (cytosol)
   Genes: ELOVL7

2377. MAR02540_EXP_6, EC 2.3.1.199
   (11Z,14Z,17Z)-eicosatrienoyl-CoA + H+ + malonyl-CoA => 3-oxo-docosa-13,16,19-all-cis-trienoyl-CoA + CO2 + CoA  (cytosol)
   Genes: ELOVL6

2378. MAR02540_EXP_7, EC 2.3.1.199
   (11Z,14Z,17Z)-eicosatrienoyl-CoA + H+ + malonyl-CoA => 3-oxo-docosa-13,16,19-all-cis-trienoyl-CoA + CO2 + CoA  (cytosol)
   Genes: ELOVL2

2379. MAR02733_EXP_3, EC 2.3.1.21
   (11Z,14Z,17Z)-eicosatrienoyl-CoA + L-carnitine => (11Z,14Z,17Z)-eicosatrienoylcarnitine + CoA  (cytosol)
   Genes: CPT1B

2380. (reversible), EC 2.3.1.21
   (11Z,14Z,17Z)-eicosatrienoylcarnitine + CoA => (11Z,14Z,17Z)-eicosatrienoyl-CoA + L-carnitine  (cytosol)
   Genes: CPT1B

2381. MAR02739_EXP_1, EC 2.3.1.21
   10,13,16,19-docosatetraenoyl-CoA + L-carnitine => 10,13,16,19-docosatetraenoylcarnitine + CoA  (cytosol)
   Genes: CPT1A

2382. (reversible), EC 2.3.1.21
   10,13,16,19-docosatetraenoylcarnitine + CoA => 10,13,16,19-docosatetraenoyl-CoA + L-carnitine  (cytosol)
   Genes: CPT1A

2383. MAR02522_EXP_2, EC 2.3.1.199
   10,13,16,19-docosatetraenoyl-CoA + H+ + malonyl-CoA => 3-oxo-tetracosa-12,15,18,21-all-cis-tetraenoyl-CoA + CO2 + CoA  (cytosol)
   Genes: ELOVL1

2384. MAR02522_EXP_3, EC 2.3.1.199
   10,13,16,19-docosatetraenoyl-CoA + H+ + malonyl-CoA => 3-oxo-tetracosa-12,15,18,21-all-cis-tetraenoyl-CoA + CO2 + CoA  (cytosol)
   Genes: ELOVL4

2385. MAR02522_EXP_4, EC 2.3.1.199
   10,13,16,19-docosatetraenoyl-CoA + H+ + malonyl-CoA => 3-oxo-tetracosa-12,15,18,21-all-cis-tetraenoyl-CoA + CO2 + CoA  (cytosol)
   Genes: ELOVL3

2386. MAR02522_EXP_5, EC 2.3.1.199
   10,13,16,19-docosatetraenoyl-CoA + H+ + malonyl-CoA => 3-oxo-tetracosa-12,15,18,21-all-cis-tetraenoyl-CoA + CO2 + CoA  (cytosol)
   Genes: ELOVL7

2387. MAR02522_EXP_6, EC 2.3.1.199
   10,13,16,19-docosatetraenoyl-CoA + H+ + malonyl-CoA => 3-oxo-tetracosa-12,15,18,21-all-cis-tetraenoyl-CoA + CO2 + CoA  (cytosol)
   Genes: ELOVL6

2388. MAR02522_EXP_7, EC 2.3.1.199
   10,13,16,19-docosatetraenoyl-CoA + H+ + malonyl-CoA => 3-oxo-tetracosa-12,15,18,21-all-cis-tetraenoyl-CoA + CO2 + CoA  (cytosol)
   Genes: ELOVL2

2389. MAR02739_EXP_2, EC 2.3.1.21
   10,13,16,19-docosatetraenoyl-CoA + L-carnitine => 10,13,16,19-docosatetraenoylcarnitine + CoA  (cytosol)
   Genes: CPT1C

2390. (reversible), EC 2.3.1.21
   10,13,16,19-docosatetraenoylcarnitine + CoA => 10,13,16,19-docosatetraenoyl-CoA + L-carnitine  (cytosol)
   Genes: CPT1C

2391. MAR02739_EXP_3, EC 2.3.1.21
   10,13,16,19-docosatetraenoyl-CoA + L-carnitine => 10,13,16,19-docosatetraenoylcarnitine + CoA  (cytosol)
   Genes: CPT1B

2392. (reversible), EC 2.3.1.21
   10,13,16,19-docosatetraenoylcarnitine + CoA => 10,13,16,19-docosatetraenoyl-CoA + L-carnitine  (cytosol)
   Genes: CPT1B

2393. palmitoyl-CoA:L-carnitine O-palmitoyltransferase (reversible), EC 2.3.1.21
   L-carnitine + linoleoyl-CoA => CoA + linoleic-carnitine  (cytosol)
   Genes: CPT1A

2394. palmitoyl-CoA:L-carnitine O-palmitoyltransferase, EC 2.3.1.21
   CoA + linoleic-carnitine => L-carnitine + linoleoyl-CoA  (cytosol)
   Genes: CPT1A

2395. palmitoyl-CoA:L-carnitine O-palmitoyltransferase (reversible), EC 2.3.1.21
   L-carnitine + linoleoyl-CoA => CoA + linoleic-carnitine  (cytosol)
   Genes: CPT1C

2396. palmitoyl-CoA:L-carnitine O-palmitoyltransferase, EC 2.3.1.21
   CoA + linoleic-carnitine => L-carnitine + linoleoyl-CoA  (cytosol)
   Genes: CPT1C

2397. palmitoyl-CoA:L-carnitine O-palmitoyltransferase (reversible), EC 2.3.1.21
   L-carnitine + linoleoyl-CoA => CoA + linoleic-carnitine  (cytosol)
   Genes: CPT1B

2398. palmitoyl-CoA:L-carnitine O-palmitoyltransferase, EC 2.3.1.21
   CoA + linoleic-carnitine => L-carnitine + linoleoyl-CoA  (cytosol)
   Genes: CPT1B

2399. (reversible), EC 2.3.1.21
   gamma-linolenoyl-CoA + L-carnitine => CoA + gamma-linolenoylcarnitine  (cytosol)
   Genes: CPT1A

2400. MAR02746_EXP_1, EC 2.3.1.21
   CoA + gamma-linolenoylcarnitine => gamma-linolenoyl-CoA + L-carnitine  (cytosol)
   Genes: CPT1A

2401. Gamma-linolenoyl-CoA hydrolase, EC 3.1.2.2
   gamma-linolenoyl-CoA + H2O => CoA + gamma-linolenate + H+  (cytosol)
   Genes: ACOT1

2402. MAR00401_EXP_1, EC 6.2.1.3
   ATP + CoA + gamma-linolenate => AMP + gamma-linolenoyl-CoA + PPi  (cytosol)
   Genes: ACSL4

2403. Gamma-linolenoyl-CoA hydrolase, EC 3.1.2.2
   gamma-linolenoyl-CoA + H2O => CoA + gamma-linolenate + H+  (cytosol)
   Genes: ACOT7

2404. MAR00401_EXP_2, EC 6.2.1.3
   ATP + CoA + gamma-linolenate => AMP + gamma-linolenoyl-CoA + PPi  (cytosol)
   Genes: ACSBG1

2405. Gamma-linolenoyl-CoA hydrolase, EC 3.1.2.2
   gamma-linolenoyl-CoA + H2O => CoA + gamma-linolenate + H+  (cytosol)
   Genes: BAAT

2406. MAR00401_EXP_3, EC 6.2.1.3
   ATP + CoA + gamma-linolenate => AMP + gamma-linolenoyl-CoA + PPi  (cytosol)
   Genes: ACSL3

2407. Gamma-linolenoyl-CoA hydrolase, EC 3.1.2.2
   gamma-linolenoyl-CoA + H2O => CoA + gamma-linolenate + H+  (cytosol)
   Genes: ACOT13

2408. MAR00401_EXP_4, EC 6.2.1.3
   ATP + CoA + gamma-linolenate => AMP + gamma-linolenoyl-CoA + PPi  (cytosol)
   Genes: ACSBG2

2409. Gamma-linolenoyl-CoA hydrolase, EC 3.1.2.2
   gamma-linolenoyl-CoA + H2O => CoA + gamma-linolenate + H+  (cytosol)
   Genes: THEM4

2410. MAR00401_EXP_5, EC 6.2.1.3
   ATP + CoA + gamma-linolenate => AMP + gamma-linolenoyl-CoA + PPi  (cytosol)
   Genes: SLC27A2

2411. MAR00535_EXP_1, EC 2.3.1.15
   gamma-linolenoyl-CoA + sn-glycerol-3-phosphate => 1-acylglycerol-3P-gamma-lin + CoA  (cytosol)
   Genes: GPAM

2412. MAR00535_EXP_2, EC 2.3.1.15
   gamma-linolenoyl-CoA + sn-glycerol-3-phosphate => 1-acylglycerol-3P-gamma-lin + CoA  (cytosol)
   Genes: GPAT3

2413. MAR00535_EXP_3, EC 2.3.1.15
   gamma-linolenoyl-CoA + sn-glycerol-3-phosphate => 1-acylglycerol-3P-gamma-lin + CoA  (cytosol)
   Genes: GPAT4

2414. MAR00535_EXP_4, EC 2.3.1.15
   gamma-linolenoyl-CoA + sn-glycerol-3-phosphate => 1-acylglycerol-3P-gamma-lin + CoA  (cytosol)
   Genes: GPAT2

2415. Fatty-Acyl Coenzyme A Elongation (N-C18:3CoA), EC 2.3.1.86
   gamma-linolenoyl-CoA + 5 H+ + malonyl-CoA + 4 NADPH + O2 => CO2 + CoA + dihomo-gamma-linolenoyl-CoA + 3 H2O + 4 NADP+  (cytosol)
   Genes: ELOVL5

2416. Fatty Acyl Coenzyme A Desaturase (N-C20:3CoA -> N-C20:4CoA), EC 1.14.19.1
   dihomo-gamma-linolenoyl-CoA + H+ + NADH + O2 => arachidonyl-CoA + 2 H2O + NAD+  (cytosol)
   Genes: FADS1

2417. Fatty-Acyl Coenzyme A Elongation (N-C20:4CoA), EC 2.3.1.86
   arachidonyl-CoA + 5 H+ + malonyl-CoA + 4 NADPH + O2 => (7Z,10Z,13Z,16Z)-docosatetraenoyl-CoA + CO2 + CoA + 3 H2O + 4 NADP+  (cytosol)
   Genes: ELOVL4

2418. MAR02395_EXP_2, EC 2.3.1.199
   (7Z,10Z,13Z,16Z)-docosatetraenoyl-CoA + H+ + malonyl-CoA => 3-oxo-tetracosa-9,12,15,18-all-cis-tetraenoyl-CoA + CO2 + CoA  (cytosol)
   Genes: ELOVL1

2419. MAR02395_EXP_3, EC 2.3.1.199
   (7Z,10Z,13Z,16Z)-docosatetraenoyl-CoA + H+ + malonyl-CoA => 3-oxo-tetracosa-9,12,15,18-all-cis-tetraenoyl-CoA + CO2 + CoA  (cytosol)
   Genes: ELOVL4

2420. MAR02395_EXP_4, EC 2.3.1.199
   (7Z,10Z,13Z,16Z)-docosatetraenoyl-CoA + H+ + malonyl-CoA => 3-oxo-tetracosa-9,12,15,18-all-cis-tetraenoyl-CoA + CO2 + CoA  (cytosol)
   Genes: ELOVL3

2421. MAR02395_EXP_5, EC 2.3.1.199
   (7Z,10Z,13Z,16Z)-docosatetraenoyl-CoA + H+ + malonyl-CoA => 3-oxo-tetracosa-9,12,15,18-all-cis-tetraenoyl-CoA + CO2 + CoA  (cytosol)
   Genes: ELOVL7

2422. MAR02395_EXP_6, EC 2.3.1.199
   (7Z,10Z,13Z,16Z)-docosatetraenoyl-CoA + H+ + malonyl-CoA => 3-oxo-tetracosa-9,12,15,18-all-cis-tetraenoyl-CoA + CO2 + CoA  (cytosol)
   Genes: ELOVL6

2423. MAR02395_EXP_7, EC 2.3.1.199
   (7Z,10Z,13Z,16Z)-docosatetraenoyl-CoA + H+ + malonyl-CoA => 3-oxo-tetracosa-9,12,15,18-all-cis-tetraenoyl-CoA + CO2 + CoA  (cytosol)
   Genes: ELOVL2

2424. MAR02759_EXP_1, EC 2.3.1.21
   (7Z,10Z,13Z,16Z)-docosatetraenoyl-CoA + L-carnitine => CoA + ocosatetraenoylcarnitine  (cytosol)
   Genes: CPT1A

2425. (reversible), EC 2.3.1.21
   CoA + ocosatetraenoylcarnitine => (7Z,10Z,13Z,16Z)-docosatetraenoyl-CoA + L-carnitine  (cytosol)
   Genes: CPT1A

2426. MAR02759_EXP_2, EC 2.3.1.21
   (7Z,10Z,13Z,16Z)-docosatetraenoyl-CoA + L-carnitine => CoA + ocosatetraenoylcarnitine  (cytosol)
   Genes: CPT1C

2427. (reversible), EC 2.3.1.21
   CoA + ocosatetraenoylcarnitine => (7Z,10Z,13Z,16Z)-docosatetraenoyl-CoA + L-carnitine  (cytosol)
   Genes: CPT1C

2428. MAR02759_EXP_3, EC 2.3.1.21
   (7Z,10Z,13Z,16Z)-docosatetraenoyl-CoA + L-carnitine => CoA + ocosatetraenoylcarnitine  (cytosol)
   Genes: CPT1B

2429. (reversible), EC 2.3.1.21
   CoA + ocosatetraenoylcarnitine => (7Z,10Z,13Z,16Z)-docosatetraenoyl-CoA + L-carnitine  (cytosol)
   Genes: CPT1B

2430. (reversible)
   (7Z,10Z,13Z,16Z)-docosatetraenoyl-CoA + NADP+ => (4Z,7Z,10Z,13Z,16Z,19Z)-docosahexaenoyl-CoA + 3 H+ + NADPH  (cytosol)

2431. MAR03439_EXP_1
   (7Z,10Z,13Z,16Z)-docosatetraenoyl-CoA + malonyl-CoA => 3-oxo-all-cis-6,9,12,15,18-tetracosapentaenoyl-CoA + CO2 + CoA + H+  (cytosol)
   Genes: ELOVL5

2432. MAR03439_EXP_2
   (7Z,10Z,13Z,16Z)-docosatetraenoyl-CoA + malonyl-CoA => 3-oxo-all-cis-6,9,12,15,18-tetracosapentaenoyl-CoA + CO2 + CoA + H+  (cytosol)
   Genes: ELOVL4

2433. MAR03439_EXP_3
   (7Z,10Z,13Z,16Z)-docosatetraenoyl-CoA + malonyl-CoA => 3-oxo-all-cis-6,9,12,15,18-tetracosapentaenoyl-CoA + CO2 + CoA + H+  (cytosol)
   Genes: ELOVL6

2434. MAR03439_EXP_4
   (7Z,10Z,13Z,16Z)-docosatetraenoyl-CoA + malonyl-CoA => 3-oxo-all-cis-6,9,12,15,18-tetracosapentaenoyl-CoA + CO2 + CoA + H+  (cytosol)
   Genes: ELOVL2

2435. (reversible), EC 2.3.1.21
   gamma-linolenoyl-CoA + L-carnitine => CoA + gamma-linolenoylcarnitine  (cytosol)
   Genes: CPT1C

2436. MAR02746_EXP_2, EC 2.3.1.21
   CoA + gamma-linolenoylcarnitine => gamma-linolenoyl-CoA + L-carnitine  (cytosol)
   Genes: CPT1C

2437. Fatty-Acyl Coenzyme A Elongation (N-C18:3CoA), EC 2.3.1.86
   gamma-linolenoyl-CoA + 5 H+ + malonyl-CoA + 4 NADPH + O2 => CO2 + CoA + dihomo-gamma-linolenoyl-CoA + 3 H2O + 4 NADP+  (cytosol)
   Genes: ELOVL4

2438. Dihomo-gamma-linolenoyl-CoA hydrolase, EC 3.1.2.2
   dihomo-gamma-linolenoyl-CoA + H2O => CoA + dihomo-gamma-linolenate + H+  (cytosol)
   Genes: ACOT1

2439. MAR00405_EXP_1, EC 6.2.1.3
   ATP + CoA + dihomo-gamma-linolenate => AMP + dihomo-gamma-linolenoyl-CoA + PPi  (cytosol)
   Genes: ACSL4

2440. Dihomo-gamma-linolenoyl-CoA hydrolase, EC 3.1.2.2
   dihomo-gamma-linolenoyl-CoA + H2O => CoA + dihomo-gamma-linolenate + H+  (cytosol)
   Genes: ACOT7

2441. MAR00405_EXP_2, EC 6.2.1.3
   ATP + CoA + dihomo-gamma-linolenate => AMP + dihomo-gamma-linolenoyl-CoA + PPi  (cytosol)
   Genes: ACSBG1

2442. Dihomo-gamma-linolenoyl-CoA hydrolase, EC 3.1.2.2
   dihomo-gamma-linolenoyl-CoA + H2O => CoA + dihomo-gamma-linolenate + H+  (cytosol)
   Genes: BAAT

2443. MAR00405_EXP_3, EC 6.2.1.3
   ATP + CoA + dihomo-gamma-linolenate => AMP + dihomo-gamma-linolenoyl-CoA + PPi  (cytosol)
   Genes: ACSL3

2444. Dihomo-gamma-linolenoyl-CoA hydrolase, EC 3.1.2.2
   dihomo-gamma-linolenoyl-CoA + H2O => CoA + dihomo-gamma-linolenate + H+  (cytosol)
   Genes: ACOT13

2445. MAR00405_EXP_4, EC 6.2.1.3
   ATP + CoA + dihomo-gamma-linolenate => AMP + dihomo-gamma-linolenoyl-CoA + PPi  (cytosol)
   Genes: ACSBG2

2446. Dihomo-gamma-linolenoyl-CoA hydrolase, EC 3.1.2.2
   dihomo-gamma-linolenoyl-CoA + H2O => CoA + dihomo-gamma-linolenate + H+  (cytosol)
   Genes: THEM4